Model Exported from COBRA Toolbox (hongzhonglu/yeast_GEM_multi_omics_analysis): Oxidative phosphorylation
Organism: Saccharomyces cerevisiae S288C
11 reactions and 54 genes.

- ADP + 3 H+ + phosphate → ATP + 2 H+ + H2O in the cytoplasm. ATP synthase, encoded by ATP8 and ATP6 and OLI1 and ATP1 and ATP3 and ATP16 and ATP5 and ATP17 and ATP2 and ATP7 and ATP14 and ATP18 and ATP4 and ATP15 and TIM11 and ATP20 and ATP19.
- diphosphate + H2O → H+ + 2 phosphate in the cytoplasm. inorganic diphosphatase, encoded by IPP1.
- diphosphate + H2O → H+ + 2 phosphate in the cytoplasm. inorganic diphosphatase, encoded by PPA2.
- H+ + NADH + ubiquinone-6 → NAD + ubiquinol-6 in the cytoplasm. NADH dehydrogenase, cytosolic/mitochondrial, encoded by NDE2 or NDE1.
- H+ + NADH + ubiquinone-6 → NAD + ubiquinol-6 in the cytoplasm. NADH:ubiquinone oxidoreductase, encoded by NDI1.
- H2O + polyphosphate ⇌ H+ + 2 phosphate in the cytoplasm. polyphosphate phosphohydrolase, v, encoded by PPX1 or PPN1. Volatile esters and polyphosphate curation (PR #337)
- H2O + polyphosphate ⇌ H+ + 2 phosphate in the cytoplasm. polyphosphate phosphohydrolase, m, encoded by PPX1 or PPN1. Volatile esters and polyphosphate curation (PR #337)
- H2O + polyphosphate ⇌ H+ + 2 phosphate in the cytoplasm. polyphosphate phosphohydrolase, n, encoded by PPX1 or PPN1. Volatile esters and polyphosphate curation (PR #337)
- ferrocytochrome c + 1.266 H+ + 0.25 oxygen → ferricytochrome c + 0.633 H+ + 0.5 H2O in the cytoplasm. ferrocytochrome-c:oxygen oxidoreductase, encoded by (COX1 and COX2 and COX3 and COX9 and CYC7 and COX4 and COX13 and COX6 and COX5B and COX12 and COX8 and COX7) or (COX1 and COX2 and COX3 and COX9 and CYC7 and COX4 and COX13 and COX6 and COX12 and COX8 and COX7 and COX5A) or (COX1 and COX2 and COX3 and COX9 and COX4 and COX13 and COX6 and COX5B and CYC1 and COX12 and COX8 and COX7) or (COX1 and COX2 and COX3 and COX9 and COX4 and COX13 and COX6 and CYC1 and COX12 and COX8 and COX7 and COX5A) or (COX1 and COX2 and COX3 and COX9 and COX23 and COX20 and COX18 and COX16 and COX11 and COX19). MetaNetX ID curated (PR #220)
- 2 ferricytochrome c + 1.266 H+ + ubiquinol-6 → 2 ferrocytochrome c + 2.532 H+ + ubiquinone-6 in the cytoplasm. ubiquinol:ferricytochrome c reductase, encoded by (COB and COR1 and QCR7 and RIP1 and CYC7 and QCR6 and QCR9 and QCR10 and QCR8 and CYT1 and QCR2) or (COB and COR1 and QCR7 and RIP1 and QCR6 and QCR9 and QCR10 and QCR8 and CYC1 and CYT1 and QCR2).
- 2 ferricytochrome c + 2 thiosulfate ⇌ 2 ferrocytochrome c + tetrathionate in the cytoplasm. thiosulfate:ferricytochrome-c oxidoreductase, no gene assigned. added after the Biolog update (PR #149); R00029;tetrathionate_S Source | MetaNetX ID curated (PR #220) | KEGG ID curated (PR #220) | model.S(2597,3743) curated (PR #222) | model.S(2598,3743) curated (PR #222)

Genes: ATP8, ATP6, OLI1, ATP1, ATP3, ATP16, ATP5, ATP17, ATP2, ATP7, ATP14, ATP18, ATP4, ATP15, TIM11, ATP20, ATP19, COX1, COX2, COX3, COX9, CYC7, COX4, COX13, COX6, COX5B, COX12, COX8, COX7, COX5A, CYC1, COX23, COX20, COX18, COX16, COX11, COX19, COB, COR1, QCR7, RIP1, QCR6, QCR9, QCR10, QCR8, CYT1, QCR2, IPP1, PPA2, NDE2, NDE1, NDI1, PPX1, PPN1